1613.511 (emmamglass/ProbioticsAndWomensHealth): Glutathione metabolism
Organism: Limosilactobacillus fermentum
8 reactions and 12 genes.
The model file names no subsystems; reactions are grouped by the subsystem or pathway that their identifiers have in BiGG, VMH, KEGG or MetaCyc, so a group may be only a fragment of its pathway.
Gene identifiers with a prefix, such as lfe:LAF_0939, appear to be sequence matches in KEGG and can belong to other species.

reaction | equation | compartment | EC | gene rule | PMID
rxn33806_c: Isocitrate Dehydrogenase (Nadp+) | NADP + Isocitrate → NADPH + CO2 + 2-Oxoglutarate | cytosol | 1.1.1.42 | lfe:LAF_0939 or lfr:LC40_0614 | -
rxn32133_c: Glutathione Reductase (Nadph) | Oxidized glutathione + NADPH + H+ ⇌ NADP + 2 GSH | cytosol | 1.6.4.2, 1.8.1.7 | llm:llmg_2331 or lfe:LAF_1615 | -
rxn05952_c: Glutathione:L-Amino-Acid 5-Glutamyltransferase | L-Amino acid + GSH ⇌ (5-L-Glutamyl)-L-amino acid + Cys-Gly | cytosol | 2.3.2.2 | hpaz:K756_11830 | -
rxn32991_c: L-cysteinylglycine dipeptidase | Cys-Gly + H2O ⇌ Glycine + L-Cysteine | cytosol | 3.4.11.1, 3.4.11.2, 3.4.11.23 | lfr:LC40_0125 or lre:Lreu_1291 | -
rxn31689_c: Cytosol Aminopeptidase | R-S-Cysteinylglycine + H2O ⇌ R-S-Alanine + Glycine | cytosol | 3.4.11.1, 3.4.11.2, 3.4.11.23 | lfr:LC40_0125 or lre:Lreu_1291 | -
rxn27893_c: Gamma-Glutamylcysteine Synthetase | ATP + L-Glutamate + L-Cysteine → gamma-Glutamylcysteine + ADP + Phosphate + H+ | cytosol | 6.3.2.2 | lfe:LAF_1054 or lff:LBFF_1106 or lfe:LAF_0615 or lfr:LC40_0924 or lfr:LC40_0421 | -
rxn33431_c: Glutathione Gamma-Glutamylaminopeptidase | H2O + GSH ⇌ L-Glutamate + Cys-Gly | cytosol | 2.3.2.2, 3.4.19.13 | hpaz:K756_11830 | -
rxn11997_c: (5-Glutamyl)-peptide:amino-acid 5-glutamyltransferase | R-S-Glutathione + H2O ⇌ R-S-Cysteinylglycine + L-Glutamate | cytosol | 2.3.2.2 | hpaz:K756_11830 | -

Genes: lfe:LAF_0939, lfr:LC40_0614, lfe:LAF_1054, lff:LBFF_1106, lfe:LAF_0615, lfr:LC40_0924, lfr:LC40_0421, llm:llmg_2331, lfe:LAF_1615, lfr:LC40_0125, lre:Lreu_1291, hpaz:K756_11830